One subsystem of AGORA2 Acinetobacter baumannii AB TG27339, a genome-scale metabolic model of Acinetobacter baumannii AB TG27339, version 2.01: 20 reactions and 8 genes.

reaction | equation | compartment | EC | gene rule | PMID
oxidoreductase | 2-Octaprenyl-3-methyl-6-methoxy-1,4-benzoquinone + NADPH + O2 → H2O + NADP+ + 2-Octaprenyl-3-methyl-5-hydroxy-6-methoxy-1,4-benzoquinone | cytosol | 1.14.13.- | 1221287.3.1643_16.peg | -
3-demethylubiquinone-9 3-o-methyltransferase | S-Adenosyl-L-methionine + 2-Octaprenyl-3-methyl-5-hydroxy-6-methoxy-1,4-benzoquinone ⇌ S-Adenosyl-L-homocysteine + Ubiquinone-8 | cytosol | 2.1.1.64 | 1221287.3.2135_11.peg or 1221287.3.2135_11.peg | -
S-adenosylmethione:2-demthylmenaquinone methyltransferase (menaquinone 8) | 2-Demethylmenaquinone 8 + S-Adenosyl-L-methionine ⇌ S-Adenosyl-L-homocysteine + H+ + Menaquinone 8 | cytosol | - | 1221287.3.2747.peg | -
Chorismate pyruvate lyase | chorismate → 4-hydroxybenzoate + Pyruvate | cytosol | 4.1.3.40 | 1221287.3.16_1.peg | -
Hydroxybenzoate octaprenyltransferase | 4-hydroxybenzoate + all-trans-Octaprenyl diphosphate → 3-Octaprenyl-4-hydroxybenzoate + Diphosphate | cytosol | 2.5.1.39 | 1221287.3.17_4.peg | -
Octaprenyl-hydroxybenzoate decarboxylase | 3-Octaprenyl-4-hydroxybenzoate + H+ → 2-Octaprenylphenol + CO2 | cytosol | 4.1.1.- | 1221287.3.2750_7.peg | -
2-Octaprenylphenol hydroxylase (anaerobic) | 2-Octaprenylphenol + 2 ATP + 3 H2O + NAD+ → 2-Octaprenyl-6-hydroxyphenol + 2 ADP + 3 H+ + NADH + 2 phosphate | cytosol | - | - | -
2-octaprenyl-6-hydroxyphenol methylase | 2-Octaprenyl-6-hydroxyphenol + S-Adenosyl-L-methionine → 2-Octaprenyl-6-methoxyphenol + S-Adenosyl-L-homocysteine + H+ | cytosol | 2.1.1.222, 2.1.1.64 | 1221287.3.2135_11.peg or 1221287.3.2135_11.peg | -
2-octaprenyl-6-methoxyphenol hydroxylase | 2-Octaprenyl-6-methoxyphenol + O2 → 2-Octaprenyl-6-methoxy-1,4-benzoquinone + H2O | cytosol | 1.14.13.- | 1221287.3.1642.peg | -
2-octaprenyl-6-methoxyphenol hydroxylase (anaerobic) | 2-Octaprenyl-6-methoxyphenol + 2 ATP + 3 H2O + NAD+ → 2-Octaprenyl-6-methoxy-1,4-benzoquinol + 2 ADP + 3 H+ + NADH + 2 phosphate | cytosol | 1.14.13.- | - | -
2-Octaprenyl-6-methoxy-benzoquinol methylase | 2-Octaprenyl-6-methoxy-1,4-benzoquinol + S-Adenosyl-L-methionine → 2-Octaprenyl-3-methyl-6-methoxy- 1,4-benzoquinol + S-Adenosyl-L-homocysteine + H+ | cytosol | 2.1.1.201 | - | -
2-Octaprenyl-3-methyl-6-methoxy-1,4-benzoquinol hydroxylase (anaerobic) | 2-Octaprenyl-3-methyl-6-methoxy- 1,4-benzoquinol + 2 ATP + 3 H2O + NAD+ → 2-Octaprenyl-3-methyl-5-hydroxy-6-methoxy-1,4-benzoquinol + 2 ADP + 3 H+ + NADH + 2 phosphate | cytosol | 1.14.13.- | - | -
3-Dimethylubiquinonol 3-methyltransferase | 2-Octaprenyl-3-methyl-5-hydroxy-6-methoxy-1,4-benzoquinol + S-Adenosyl-L-methionine → S-Adenosyl-L-homocysteine + H+ + Ubiquinol-8 | cytosol | 2.1.1.64 | - | -
2 succinyl 6 hydroxy 2 4 cyclohexadiene 1 carboxylate synthase | 2-Oxoglutarate + H+ + Isochorismate ⇌ 2-Succinyl-6-hydroxy-2,4-cyclohexadiene-1-carboxylate + CO2 + Pyruvate | cytosol | 4.2.99.20, 2.2.1.9 | - | -
O-succinylbenzoate-CoA synthase | 2-Succinyl-6-hydroxy-2,4-cyclohexadiene-1-carboxylate → H2O + o-Succinylbenzoate | cytosol | 4.2.1.- | - | -
o-succinylbenzoate-CoA ligase | ATP + CoA + o-Succinylbenzoate → AMP + Diphosphate + O-Succinylbenzoyl-CoA | cytosol | 6.2.1.26 | - | -
naphthoate synthase | O-Succinylbenzoyl-CoA → CoA + 1,4-Dihydroxy-2-naphthoate | cytosol | 4.1.3.36 | - | -
1,4-dihydroxy-2-naphthoate octaprenyltransferase | 1,4-Dihydroxy-2-naphthoate + H+ + all-trans-Octaprenyl diphosphate → 2-Demethylmenaquinol 8 + CO2 + Diphosphate | cytosol | 2.5.1.74 | - | -
S-adenosylmethione:2-demthylmenaquinole methyltransferase (menaquinone 8) | 2-Demethylmenaquinol 8 + S-Adenosyl-L-methionine → S-Adenosyl-L-homocysteine + H+ + Menaquinol 8 | cytosol | 2.1.1.163 | - | -
isochorismate synthase | chorismate ⇌ Isochorismate | cytosol | 5.4.99.6 | B784_RS0112480 | -

Subsystem: Ubiquinone and other terpenoid-quinone biosynthesis